blankName (saracardoso/Metabolic_Models): Oxidative phosphorylation
Organism: Homo sapiens
10 reactions and 100 genes.

1. MAR03975, EC 3.6.1.1
   H2O + PPi -> H+ + 2 Pi  (endoplasmic reticulum)
   Genes: LHPP or PPA2 or PRUNE1 or PPA1
   Evidence: PMID 10542310, 16300924
   Rhea 24577, 24576; KEGG R00004; MetaNetX MNXR100808 Closed in the default model.

2. MAR03977, EC 3.6.1.1
   H2O + PPi -> H+ + 2 Pi  (cytosol)
   Genes: LHPP or PPA2 or PRUNE1 or PPA1
   Evidence: PMID 10542310, 16300924
   Rhea 24577, 24576; KEGG R00004; MetaNetX MNXR100808 Closed in the default model.

3. MAR03979, EC 3.6.1.1
   H2O + PPi -> H+ + 2 Pi  (peroxisome)
   Genes: LHPP or PPA2 or PRUNE1 or PPA1
   Evidence: PMID 10542310, 16300924
   Rhea 24577, 24576; KEGG R00004; MetaNetX MNXR100808 Closed in the default model.

4. MAR06911, EC 1.5.5.1
   FADH2 + ubiquinone -> FAD + ubiquinol  (mitochondria)
   Genes: ETFB or ETFA or SDHC or ETFDH Closed in the default model.

5. MAR06912, EC 3.6.1.1
   H2O + PPi -> H+ + 2 Pi  (mitochondria)
   Genes: LHPP or PPA2 or PRUNE1 or PPA1
   Evidence: PMID 10542310, 16300924
   Rhea 24577, 24576; KEGG R00004; MetaNetX MNXR100808

6. MAR06916, EC 3.6.1.3, 3.6.1.5, 3.6.3.1, 3.6.3.10, 3.6.3.14, 3.6.3.8, 3.6.3.9, 3.6.4.3, 3.6.4.4, 3.6.4.6, 3.6.4.12, 3.6.4.13
   ADP [mitochondria] + Pi [mitochondria] + 3 H+ [inner mitochondria] -> ATP [mitochondria] + 2 H+ [mitochondria] + H2O [mitochondria]
   Genes: ATP5F1D and ATP5F1B and ATP5PB and ATP5F1E and ATP5MC2 and ATP5F1A and ATP5MC3 and ATP5PF and ATP5MJ and ATP5MC1 and ATP5F1C and ATP5MG and ATP5PD and ATP5ME and ATP5MK and MT-ATP6 and MT-ATP8 and ATP5MF and ATP5PO
   Evidence: PMID 2687158
   KEGG R00086; MetaNetX MNXR96131, MNXR96136

7. MAR06921, EC 1.6.5.3
   5 H+ [mitochondria] + NADH [mitochondria] + ubiquinone [mitochondria] -> NAD+ [mitochondria] + ubiquinol [mitochondria] + 4 H+ [inner mitochondria]
   Genes: NDUFAB1 and NDUFS1 and NDUFB4 and NDUFB2 and NDUFB7 and NDUFC1 and NDUFS8 and NDUFS7 and NDUFB3 and NDUFA8 and NDUFA1 and NDUFA5 and NDUFA10 and NDUFA2 and NDUFB5 and NDUFA9 and NDUFB10 and NDUFS6 and NDUFB11 and NDUFB9 and NDUFC2 and NDUFS2 and NDUFV3 and NDUFS4 and NDUFB6 and NDUFB8 and NDUFV1 and NDUFS5 and NDUFA3 and NDUFA11 and NDUFV2 and NDUFB1 and NDUFA12 and NDUFA6 and NDUFA13 and COXFA4 and MT-ND6 and MT-ND2 and MT-ND5 and MT-ND3 and MT-ND4 and MT-ND1 and MT-ND4L and NDUFS3
   Evidence: PMID 8443209
   KEGG R02163; MetaNetX MNXR101870

8. MAR06914, EC 1.9.3.1
   4 ferrocytochrome C [mitochondria] + 8 H+ [mitochondria] + O2 [mitochondria] -> 4 ferricytochrome C [mitochondria] + 2 H2O [mitochondria] + 4 H+ [inner mitochondria]
   Genes: COX6A1 and COX7A2 and COX6B1 and COX7C and COX4I2 and COX4I1 and COX7B and COX5B and COX6A2 and COX6B2 and COX7A1 and COX6C and COX7B2 and COX8A and COX5A and COX8C and MT-CO2 and MT-CO1 and MT-CO3
   Evidence: PMID 3030416
   KEGG R00081; MetaNetX MNXR106380 Closed in the default model.

9. MAR06918, EC 1.10.2.2
   2 ferricytochrome C [mitochondria] + 2 H+ [mitochondria] + ubiquinol [mitochondria] -> 2 ferrocytochrome C [mitochondria] + ubiquinone [mitochondria] + 4 H+ [inner mitochondria]
   Genes: UQCRC1 and UQCR11 and UQCRC2 and UQCRB and UQCRQ and UQCRFS1 and UQCRH and CYC1 and UQCR10 and MT-CYB
   Evidence: PMID 459885
   KEGG R02161; MetaNetX MNXR107339

10. CYOOm3i
   4 ferrocytochrome C [mitochondria] + 7.92 H+ [mitochondria] + O2 [mitochondria] -> 4 ferricytochrome C [mitochondria] + 1.96 H2O [mitochondria] + 0.02 O2- [mitochondria] + 4 H+ [inner mitochondria]
   Genes: COX6A1 and COX7A2 and COX6B1 and COX7C and COX4I2 and COX4I1 and COX7B and COX5B and COX6A2 and COX6B2 and COX7A1 and COX6C and COX7B2 and COX8A and COX5A and COX8C and MT-CO2 and MT-CO1 and MT-CO3

Genes: LHPP, PPA2, PRUNE1, PPA1, ETFB, ETFA, SDHC, ETFDH, COX6A1, COX7A2, COX6B1, COX7C, COX4I2, COX4I1, COX7B, COX5B, COX6A2, COX6B2, COX7A1, COX6C, COX7B2, COX8A, COX5A, COX8C, MT-CO2, MT-CO1, MT-CO3, ATP5F1D, ATP5F1B, ATP5PB, ATP5F1E, ATP5MC2, ATP5F1A, ATP5MC3, ATP5PF, ATP5MJ, ATP5MC1, ATP5F1C, ATP5MG, ATP5PD, ATP5ME, ATP5MK, MT-ATP6, MT-ATP8, ATP5MF, ATP5PO, UQCRC1, UQCR11, UQCRC2, UQCRB, UQCRQ, UQCRFS1, UQCRH, CYC1, UQCR10, MT-CYB, NDUFAB1, NDUFS1, NDUFB4, NDUFB2, NDUFB7, NDUFC1, NDUFS8, NDUFS7, NDUFB3, NDUFA8, NDUFA1, NDUFA5, NDUFA10, NDUFA2, NDUFB5, NDUFA9, NDUFB10, NDUFS6, NDUFB11, NDUFB9, NDUFC2, NDUFS2, NDUFV3, NDUFS4, NDUFB6, NDUFB8, NDUFV1, NDUFS5, NDUFA3, NDUFA11, NDUFV2, NDUFB1, NDUFA12, NDUFA6, NDUFA13, COXFA4, MT-ND6, MT-ND2, MT-ND5, MT-ND3, MT-ND4, MT-ND1, MT-ND4L, NDUFS3